(5Z)-dodecenoate biosynthesis II in Alistipes putredinis DSM 17216
Subsystem of Generated by homology with MetaCyc database (JunGeng/Microbiota-D3), a genome-scale metabolic model of Alistipes putredinis DSM 17216. It holds 3 reactions and 2 genes.

- Decanoyl-ACP + oxygen → hydrogen peroxide + O-(S-2E-decenoylpantetheine-4'-phosphoryl)-L-serine residue in the system. decanoate oxidase (EC 1.3.3.6), encoded by ALIPUT_RS06440.
- O-(S-2E-decenoylpantetheine-4'-phosphoryl)-L-serine residue ⇌ Cis-delta-3-decenoyl-ACPs in the system. trans-2-decenoyl-ACP isomerase;(2E)-dec-2-enoyl-[acp] isomerase;trans-2-decenoyl-[acyl-carrier-protein] isomerase;trans-2-decenoyl-[acyl-carrier protein] isomerase (EC 5.3.3.14), encoded by ALIPUT_RS06440.
- NADPH + H+ + O-[S-3-oxo-(5Z-dodecenoylpantetheine)-4'-phosphoryl]-L-serine residue → NADP+ + O-[S-(3R)-hydroxy-(5Z)-dodecenoylpantetheine-4'-phosphoryl]-L-serine residue in the system. 3-oxo-cis-Delta5-dodecenoyl-[acp] reductase (EC 1.1.1.100), encoded by fabG or fabG.